One subsystem of Path2Models BMID000000141985, a genome-scale metabolic model of Actinobacillus pleuropneumoniae serotype 3 (strain JL03): 25 reactions and 20 genes.
The model assigns no subsystems; reactions are grouped by the KEGG pathway of their KEGG reaction, so a group may be only a fragment of its pathway. Arrows are two-way because the pipeline did not curate directions.

reaction | equation | compartment | EC | gene rule | PMID
5,10-Methylenetetrahydrofolate:dUMP C-methyltransferase | (6R)-5,10-methylenetetrahydrofolate + dUMP ⇌ dTMP + dihydrofolate(2-) | intracellular | 2.1.1.45 | APJL_0116 or MetaCyc_GIX7_120_MONOMER | -
5,6,7,8-tetrahydrofolate:NAD+ oxidoreductase | H(+) + NADH(2-) + dihydrofolate(2-) ⇌ (6S)-5,6,7,8-tetrahydrofolate + NAD(+) | intracellular | 1.5.1.3 | APJL_0895 | -
dihydrofolate:NAD+ oxidoreductase | H(+) + NADH(2-) + folate ⇌ dihydrofolate(2-) + NAD(+) | intracellular | 1.5.1.3 | APJL_0895 | -
5,6,7,8-tetrahydrofolate:NADP+ oxidoreductase | H(+) + dihydrofolate(2-) + NADPH ⇌ NADP(+) + (6S)-5,6,7,8-tetrahydrofolate | intracellular | 1.5.1.3 | APJL_0895 or MetaCyc_GIX7_890_MONOMER | -
dihydrofolate:NADP+ oxidoreductase | H(+) + NADPH + folate ⇌ dihydrofolate(2-) + NADP(+) | intracellular | 1.5.1.3 | APJL_0895 | -
5-methyltetrahydrofolate:NADP+ oxidoreductase | H(+) + (6R)-5,10-methylenetetrahydrofolate + NADPH ⇌ 5-methyltetrahydrofolate(2-) + NADP(+) | intracellular | 1.5.1.20, 1.7.99.5 | APJL_0865 | -
5-methyltetrahydrofolate:NAD+ oxidoreductase | H(+) + NADH(2-) + (6R)-5,10-methylenetetrahydrofolate ⇌ 5-methyltetrahydrofolate(2-) + NAD(+) | intracellular | 1.5.1.20 | APJL_0865 or MetaCyc_GIX7_860_MONOMER | -
5-Methyltetrahydrofolate:L-homocysteine S-methyltransferase | L-methionine zwitterion + (6S)-5,6,7,8-tetrahydrofolate ⇌ homocysteine zwitterion + 5-methyltetrahydrofolate(2-) | intracellular | 2.1.1.13, 2.1.1.14 | APJL_0864 or APJL_1175 or MetaCyc_GIX7_1093_MONOMER | -
5-methyltetrahydrofolate:ferredoxin oxidoreductase | 2 H(+) + 2 reduced ferredoxin + (6R)-5,10-methylenetetrahydrofolate ⇌ 2 oxidized ferredoxin + 5-methyltetrahydrofolate(2-) | intracellular | 1.5.7.1 | APJL_0865 or MetaCyc_GIX7_860_MONOMER | -
Trimethylsulfonium:tetrahydrofolate N-methyltransferase | H(+) + 5-methyltetrahydrofolate(2-) + dimethyl sulfide ⇌ trimethylsulfonium + (6S)-5,6,7,8-tetrahydrofolate | intracellular | 2.1.1.19 | - | -
10-Formyltetrahydrofolate:5'-phosphoribosylglycinamide formyltransferase | H(+) + N(2)-formyl-N(1)-(5-phospho-D-ribosyl)glycinamide(2-) + (6S)-5,6,7,8-tetrahydrofolate ⇌ 10-formyltetrahydrofolate(2-) + N(1)-(5-phospho-D-ribosyl)glycinamide(1-) | intracellular | 2.1.2.2 | APJL_1125 or APJL_0493 or APJL_0971 | -
10-Formyltetrahydrofolate:5'-phosphoribosyl-5-amino-4-imidazolecarboxamide formyltransferase | 10-formyltetrahydrofolate(2-) + 5-amino-1-(5-phospho-D-ribosyl)imidazole-4-carboxamide(2-) ⇌ 5-formamido-1-(5-phospho-D-ribosyl)imidazole-4-carboxamide(2-) + (6S)-5,6,7,8-tetrahydrofolate | intracellular | 2.1.2.3 | APJL_0971 or APJL_0493 or APJL_1125 or MetaCyc_GIX7_968_MONOMER | -
5,10-Methylenetetrahydrofolate:glycine hydroxymethyltransferase | (6R)-5,10-methylenetetrahydrofolate + H2O + glycine ⇌ L-serine + (6S)-5,6,7,8-tetrahydrofolate | intracellular | 2.1.2.1 | APJL_0212 or MetaCyc_GIX7_216_MONOMER | -
R04326 | H2O + N(1)-(5-phospho-D-ribosyl)glycinamide(1-) + (6R)-5,10-methenyltetrahydrofolate ⇌ 2 H(+) + N(2)-formyl-N(1)-(5-phospho-D-ribosyl)glycinamide(2-) + (6S)-5,6,7,8-tetrahydrofolate | intracellular | 2.1.2.2 | APJL_1125 | -
10-Formyltetrahydrofolate:L-methionyl-tRNA N-formyltransferase | (6S)-5,6,7,8-tetrahydrofolate + N-formylmethionyl-tRNA(fMet) ⇌ 10-formyltetrahydrofolate(2-) + Met-tRNA(Met) | intracellular | 2.1.2.9 | APJL_1620 | -
5,10-Methenyltetrahydrofolate 5-hydrolase (decyclizing) | H2O + (6R)-5,10-methenyltetrahydrofolate ⇌ H(+) + 10-formyltetrahydrofolate(2-) | intracellular | 3.5.4.9, 6.3.4.3 | APJL_0909 or MetaCyc_GIX7_906_MONOMER | -
Formate:tetrahydrofolate ligase (ADP-forming) | ATP + formate + (6S)-5,6,7,8-tetrahydrofolate ⇌ 10-formyltetrahydrofolate(2-) + ADP + phosphate | intracellular | 3.5.4.9, 6.3.4.3 | APJL_0493 or APJL_0971 or APJL_1125 or MetaCyc_GIX7_493_MONOMER | -
10-Formyltetrahydrofolate amidohydrolase | H2O + 10-formyltetrahydrofolate(2-) ⇌ H(+) + formate + (6S)-5,6,7,8-tetrahydrofolate | intracellular | 3.5.1.10 | - | -
5,6,7,8-tetrahydrofolate:NAD+ oxidoreductase | 2 H(+) + 2 NADH(2-) + folate ⇌ (6S)-5,6,7,8-tetrahydrofolate + 2 NAD(+) | intracellular | 1.5.1.3 | APJL_0895 | -
5,10-methylenetetrahydrofolate:NAD+ oxidoreductase | (6R)-5,10-methylenetetrahydrofolate + NAD(+) ⇌ NADH(2-) + (6R)-5,10-methenyltetrahydrofolate | intracellular | 1.5.1.15, 1.5.1.5 | APJL_0909 or MetaCyc_GIX7_906_MONOMER | -
5,10-methylenetetrahydrofolate:NADP+ oxidoreductase | (6R)-5,10-methylenetetrahydrofolate + NADP(+) ⇌ (6R)-5,10-methenyltetrahydrofolate + NADPH | intracellular | 1.5.1.5 | APJL_0909 or MetaCyc_GIX7_906_MONOMER | -
5-Formyltetrahydrofolate cyclo-ligase (ADP-forming) | H(+) + ATP + 5-Formyltetrahydrofolate ⇌ H(+) + (6R)-5,10-methenyltetrahydrofolate + ADP + phosphate | intracellular | 6.3.3.2 | APJL_0110 | -
5,6,7,8-tetrahydrofolate:NADP+ oxidoreductase | 2 H(+) + 2 NADPH + folate ⇌ 2 NADP(+) + (6S)-5,6,7,8-tetrahydrofolate | intracellular | 1.5.1.3 | APJL_0895 | -
5,10-Methylenetetrahydrofolate:D-alanine 2-hydroxymethyltransferase | D-alanine zwitterion + (6R)-5,10-methylenetetrahydrofolate + H2O ⇌ 2-methylserine zwitterion + (6S)-5,6,7,8-tetrahydrofolate | intracellular | 2.1.2.7 | APJL_0212 | -
S-aminomethyldihydrolipoylprotein:(6S)-tetrahydrofolate aminomethyltransferase (ammonia-forming) | NH4(+) + dihydrolipoylprotein + (6R)-5,10-methylenetetrahydrofolate ⇌ (6S)-5,6,7,8-tetrahydrofolate + S(8)-aminomethyldihydrolipoylprotein | intracellular | 2.1.2.10 | APJL_0212 | -

Genes: APJL_1125, APJL_0493, APJL_0971, MetaCyc_GIX7_968_MONOMER, APJL_0116, MetaCyc_GIX7_120_MONOMER, APJL_0212, MetaCyc_GIX7_216_MONOMER, APJL_0895, MetaCyc_GIX7_890_MONOMER, APJL_0865, MetaCyc_GIX7_860_MONOMER, APJL_0909, MetaCyc_GIX7_906_MONOMER, APJL_0110, APJL_1620, MetaCyc_GIX7_493_MONOMER, APJL_0864, APJL_1175, MetaCyc_GIX7_1093_MONOMER

Subsystem: One carbon pool by folate